AGORA2 Streptococcus sanguinis SK1087: Glycine, serine, alanine, and threonine metabolism
Organism: Streptococcus sanguinis SK1087
13 reactions and 18 genes.

- L-aspartate + ATP -> 4-Phospho-L-aspartate + ADP in the cytosol. aspartate kinase, irreversible, encoded by 888824.3.1886.peg.
- L-Aspartate 4-semialdehyde + NADP+ + phosphate <-> 4-Phospho-L-aspartate + H+ + NADPH in the cytosol. aspartate-semialdehyde dehydrogenase (EC 1.2.1.11), encoded by 888824.3.633_2.peg.
- Choline + NAD+ -> betaine aldehyde + H+ + NADH in the cytosol. choline dehydrogenase (EC 1.1.1.-, 1.1.1.1), encoded by HMPREF9397_RS05035 or HMPREF9397_RS02135 or HMPREF9397_RS00375 or WP_002919547.1 or HMPREF9397_RS06910.
- S-Aminomethyldihydrolipoylprotein + 5,6,7,8-Tetrahydrofolate -> Dihydrolipolprotein + 5,10-Methylenetetrahydrofolate + Ammonium in the cytosol. glycine cleavage complex (EC 2.1.2.10), encoded by HMPREF9397_RS00205 or WP_002920487.1.
- L-serine + 5,6,7,8-Tetrahydrofolate <-> Glycine + H2O + 5,10-Methylenetetrahydrofolate in the cytosol. Glycine Hydroxymethyltransferase, Reversible (EC 2.1.2.1), encoded by 888824.3.671.peg.
- L-homoserine + NAD+ <-> L-Aspartate 4-semialdehyde + H+ + NADH in the cytosol. homoserine dehydrogenase (NADH) (EC 1.1.1.3), encoded by 888824.3.759.peg.
- L-homoserine + NADP+ <-> L-Aspartate 4-semialdehyde + H+ + NADPH in the cytosol. homoserine dehydrogenase (NADPH) (EC 1.1.1.3), encoded by 888824.3.759.peg.
- ATP + L-homoserine -> ADP + H+ + O-phosphonato-L-homoserine(2-) in the cytosol. homoserine kinase (EC 2.7.1.39), encoded by 888824.3.758_6.peg.
- H2O + O-phosphonato-L-homoserine(2-) -> phosphate + L-threonine in the cytosol. Threonine Synthase (EC 4.2.3.1), encoded by 888824.3.2200.peg.
- L-threonine -> 2-Oxobutanoate + Ammonium in the cytosol. L-Threonine Deaminase (EC 4.3.1.19), encoded by 888824.3.1909_1.peg.
- 3-Phospho-D-glycerate + NAD+ <-> 3-phosphonatooxypyruvate(3-) + H+ + NADH in the cytosol. 3-Phospho-D-glycerateNAD+ 2-oxidoreductase (EC 1.1.1.95), encoded by 888824.3.119.peg.
- 3-phosphonatooxypyruvate(3-) + L-glutamate -> 2-Oxoglutarate + O-Phospho-L-serine in the cytosol. Phosphoserine Transaminase (EC 2.6.1.52), encoded by 888824.3.118_2.peg.
- H2O + O-Phospho-L-serine -> phosphate + L-serine in the cytosol. Phosphoserine Phosphatase (L-Serine) (EC 3.1.3.3), encoded by 888824.3.1267_4.peg or 888824.3.904_4.peg.

Genes: 888824.3.633_2.peg, 888824.3.1886.peg, HMPREF9397_RS05035, HMPREF9397_RS02135, HMPREF9397_RS00375, WP_002919547.1, HMPREF9397_RS06910, HMPREF9397_RS00205, WP_002920487.1, 888824.3.671.peg, 888824.3.759.peg, 888824.3.758_6.peg, 888824.3.119.peg, 888824.3.118_2.peg, 888824.3.1267_4.peg, 888824.3.904_4.peg, 888824.3.1909_1.peg, 888824.3.2200.peg